Brevundimonas-naejangsanensis (paromita98/RECONSTRUCTION-OF-GENOME-SCALE-METABOLIC-MODEL): phospholipases
Organism: Brevundimonas naejangsanensis
3 reactions and 3 genes.

1. Phosphatidylcholine phosphatidohydrolase (rxn05963_c0), EC 3.1.4.4
   H2O + Lecithin <-> Choline + 1,2-diacyl-sn-glycerol 3-phosphate  (cytosol)
   Genes: NZ_CP032707_1_1324896_1326332 or NZ_CP032707_1_2018150_2016702 or NZ_CP032707_1_2521440_2522924

2. Phosphatidylethanolamine phosphatidohydrolase (rxn06086_c0), EC 3.1.4.4
   H2O + H+ + Phosphatidylethanolamine -> Aminoethanol + 1,2-diacyl-sn-glycerol 3-phosphate  (cytosol)
   Genes: NZ_CP032707_1_1324896_1326332 or NZ_CP032707_1_2018150_2016702 or NZ_CP032707_1_2521440_2522924

3. rxn07262 (rxn07262_c0), EC 3.1.4.4
   H2O + H+ + Plasmenylethanolamine -> Aminoethanol + 2-Acyl-1-(1-alkenyl)-sn-glycero-3-phosphate  (cytosol)
   Genes: NZ_CP032707_1_1324896_1326332 or NZ_CP032707_1_2018150_2016702 or NZ_CP032707_1_2521440_2522924

Genes: NZ_CP032707_1_1324896_1326332, NZ_CP032707_1_2018150_2016702, NZ_CP032707_1_2521440_2522924